Purine synthesis in Blautia torques ERR1203966
Subsystem of AGORA2 Blautia torques ERR1203966, a genome-scale metabolic model of Blautia torques ERR1203966, version 2.01. It holds 11 reactions and 10 genes.

1. adenylsuccinate lyase, EC 4.3.2.2
   N6-(1,2-Dicarboxyethyl)-AMP <=> AMP + Fumarate  (cytosol)
   Genes: ERR1203966.contigs.RAST.CDS.660

2. adenylosuccinate lyase, EC 4.3.2.2
   (S)-2-[5-Amino-1-(5-phospho-D-ribosyl)imidazole-4-carboxamido]succinate <=> 5-Amino-1-(5-Phospho-D-ribosyl)imidazole-4-carboxamide + Fumarate  (cytosol)
   Genes: ERR1203966.contigs.RAST.CDS.660

3. Phosphoribosylaminoimidazolecarboxamide Formyltransferase, EC 2.1.2.3
   10-Formyltetrahydrofolate + 5-Amino-1-(5-Phospho-D-ribosyl)imidazole-4-carboxamide <=> 5-Formamido-1-(5-phospho-D-ribosyl)imidazole-4-carboxamide + 5,6,7,8-Tetrahydrofolate  (cytosol)
   Genes: ERR1203966.contigs.RAST.CDS.413 and ERR1203966.contigs.RAST.CDS.413

4. IMP Cyclohydrolase, EC 2.1.2.3, 3.5.4.10
   H2O + IMP <=> 5-Formamido-1-(5-phospho-D-ribosyl)imidazole-4-carboxamide  (cytosol)
   Genes: ERR1203966.contigs.RAST.CDS.413 and ERR1203966.contigs.RAST.CDS.413

5. Glutamine Phosphoribosyldiphosphate Amidotransferase, EC 2.4.2.14
   L-glutamine + H2O + 5-Phospho-alpha-D-ribose 1-diphosphate => L-glutamate + Diphosphate + 5-Phospho-beta-D-ribosylamine  (cytosol)
   Genes: ERR1203966.contigs.RAST.CDS.2293 or ERR1203966.contigs.RAST.CDS.2706

6. phosphoribosylglycinamide synthetase, EC 6.3.4.13
   ATP + Glycine + 5-Phospho-beta-D-ribosylamine => ADP + N1-(5-Phospho-D-ribosyl)glycinamide + H+ + phosphate  (cytosol)
   Genes: ERR1203966.contigs.RAST.CDS.186

7. phosphoribosylglycinamide formyltransferase, irreversible, EC 2.1.2.2
   10-Formyltetrahydrofolate + N1-(5-Phospho-D-ribosyl)glycinamide => N2-Formyl-N1-(5-phospho-D-ribosyl)glycinamide + H+ + 5,6,7,8-Tetrahydrofolate  (cytosol)
   Genes: ERR1203966.contigs.RAST.CDS.185

8. Phosphoribosylformylglycinamidine Synthase, EC 6.3.5.3
   ATP + N2-Formyl-N1-(5-phospho-D-ribosyl)glycinamide + L-glutamine + H2O => ADP + 2-(Formamido)-N1-(5-phospho-D-ribosyl)acetamidine + L-glutamate + H+ + phosphate  (cytosol)
   Genes: ERR1203966.contigs.RAST.CDS.2584 and unknown gene and ERR1203966.contigs.RAST.CDS.2584

9. phosphoribosylaminoimidazole synthase, EC 6.3.3.1
   ATP + 2-(Formamido)-N1-(5-phospho-D-ribosyl)acetamidine => ADP + 5-amino-1-(5-phospho-D-ribosyl)imidazole + 2 H+ + phosphate  (cytosol)
   Genes: ERR1203966.contigs.RAST.CDS.184

10. Phosphoribosylaminoimidazole carboxylase, EC 4.1.1.21
   5-amino-1-(5-phospho-D-ribosyl)imidazole + ATP + Bicarbonate => 5-amino-1-(5-phospho-D-ribosyl)imidazole-4-carboxylate + ADP + H+ + phosphate  (cytosol)
   Genes: unknown gene and ERR1203966.contigs.RAST.CDS.183

11. phosphoribosylaminoimidazolesuccinocarboxamide synthase, EC 6.3.2.6
   5-amino-1-(5-phospho-D-ribosyl)imidazole-4-carboxylate + L-aspartate + ATP => (S)-2-[5-Amino-1-(5-phospho-D-ribosyl)imidazole-4-carboxamido]succinate + ADP + H+ + phosphate  (cytosol)
   Genes: ERR1203966.contigs.RAST.CDS.659

Genes: ERR1203966.contigs.RAST.CDS.660, ERR1203966.contigs.RAST.CDS.413, ERR1203966.contigs.RAST.CDS.183, ERR1203966.contigs.RAST.CDS.185, ERR1203966.contigs.RAST.CDS.2293, ERR1203966.contigs.RAST.CDS.2706, ERR1203966.contigs.RAST.CDS.186, ERR1203966.contigs.RAST.CDS.184, ERR1203966.contigs.RAST.CDS.659, ERR1203966.contigs.RAST.CDS.2584